# Metabolic pathways - Micromonospora sp. HM134 (part 5 of 9)
KEGG pathway mich01100
Organism: Micromonospora sp. HM134 (Prokaryotes > Bacteria > Actinomycetota > Micromonospora)
Projected from a reference pathway through KEGG orthologs, so not all of it need apply to this organism.

Isoleucine biosynthesis, pyruvate => 2-oxobutanoate (module M00535, partly present):
(2) (R)-2-Methylmalate <=> 2-Methylmaleate. (R)-2-Methylmalate <=> 2-Methylmaleate + H2O (R03896, EC 4.2.1.35). Catalysed by 3-isopropylmalate/(R)-2-methylmalate dehydratase large subunit: leuC; 3-isopropylmalate/(R)-2-methylmalate dehydratase small subunit: leuD.
(3) 2-Methylmaleate <=> D-erythro-3-Methylmalate. 2-Methylmaleate + H2O <=> D-erythro-3-Methylmalate (R03898, EC 4.2.1.35). Catalysed by 3-isopropylmalate/(R)-2-methylmalate dehydratase large subunit: leuC; 3-isopropylmalate/(R)-2-methylmalate dehydratase small subunit: leuD.
(4) D-erythro-3-Methylmalate <=> 2-Oxobutanoate. 2-Oxobutanoate + CO2 + NADH + H+ <=> D-erythro-3-Methylmalate + NAD+ (R00994, EC 1.1.1.85). Catalysed by 3-isopropylmalate dehydrogenase: FJK98_06910.

Neocarzinostatin naphthoate moiety biosynthesis, malonyl-CoA => 2-hydroxy-5-methyl-1-naphthoate => 2-hydroxy-7-methoxy-5-methyl-1-naphthoyl-CoA (module M00830, partly present):
(1) Malonyl-CoA <=> 2-Hydroxy-5-methyl-1-naphthoate. Acetyl-CoA + 5 Malonyl-CoA + 2 NADPH + 2 H+ <=> 2-Hydroxy-5-methyl-1-naphthoate + 6 CoA + 5 CO2 + 3 H2O + 2 NADP+ (R11125, EC 2.3.1.237). Catalysed by neocarzinostatin naphthoate synthase: FJK98_15495.
(2) 2-Hydroxy-5-methyl-1-naphthoate <=> 2,7-Dihydroxy-5-methyl-1-naphthoate. Reaction R10796. No gene is listed for this step.
(3) 2,7-Dihydroxy-5-methyl-1-naphthoate <=> 2-Hydroxy-7-methoxy-5-methyl-1-naphthoate. S-Adenosyl-L-methionine + 2,7-Dihydroxy-5-methyl-1-naphthoate <=> S-Adenosyl-L-homocysteine + 2-Hydroxy-7-methoxy-5-methyl-1-naphthoate (R10963, EC 2.1.1.303). Catalysed by 2,7-dihydroxy-5-methyl-1-naphthoate 7-O-methyltransferase: FJK98_09300.
(4) 2-Hydroxy-7-methoxy-5-methyl-1-naphthoate <=> 2-Hydroxy-7-methoxy-5-methyl-1-naphthoyl-CoA. ATP + 2-Hydroxy-7-methoxy-5-methyl-1-naphthoate + CoA <=> AMP + Diphosphate + 2-Hydroxy-7-methoxy-5-methyl-1-naphthoyl-CoA (R10771, EC 6.2.1.43). Catalysed by 2-hydroxy-7-methoxy-5-methyl-1-naphthoate---CoA ligase: FJK98_15490.

Thiamine salvage pathway, HMP/HET => TMP (module M00899, partly present):
(1) 5-(2-Hydroxyethyl)-4-methylthiazole <=> 4-Methyl-5-(2-phosphooxyethyl)thiazole. Reaction R04448. No gene is listed for this step.
(2) New starting compound: 4-Amino-5-hydroxymethyl-2-methylpyrimidine <=> 4-Amino-2-methyl-5-(phosphooxymethyl)pyrimidine. ATP + 4-Amino-5-hydroxymethyl-2-methylpyrimidine <=> ADP + 4-Amino-2-methyl-5-(phosphooxymethyl)pyrimidine (R03471, EC 2.7.1.49). Catalysed by hydroxymethylpyrimidine/phosphomethylpyrimidine kinase: thiD.
(3) 4-Amino-2-methyl-5-(phosphooxymethyl)pyrimidine <=> 4-Amino-5-hydroxymethyl-2-methylpyrimidine diphosphate. Reaction R04509 (thiD), as in step 7 of module M00895.
(4) 4-Amino-5-hydroxymethyl-2-methylpyrimidine diphosphate + 4-Methyl-5-(2-phosphooxyethyl)thiazole <=> Thiamin monophosphate. 4-Amino-5-hydroxymethyl-2-methylpyrimidine diphosphate + 4-Methyl-5-(2-phosphooxyethyl)thiazole <=> Diphosphate + Thiamin monophosphate (R03223, EC 2.5.1.3). Catalysed by thiamine-phosphate pyrophosphorylase: FJK98_28680, thiE.

Serine biosynthesis, glycerate-3P => serine (module M00020, partly present):
(1) 3-Phospho-D-glycerate <=> 3-Phosphonooxypyruvate. 3-Phospho-D-glycerate + NAD+ <=> 3-Phosphonooxypyruvate + NADH + H+ (R01513, EC 1.1.1.95). Catalysed by D-3-phosphoglycerate dehydrogenase / 2-oxoglutarate reductase: FJK98_06895.
(2) 3-Phosphonooxypyruvate <=> O-Phospho-L-serine. O-Phospho-L-serine + 2-Oxoglutarate <=> 3-Phosphonooxypyruvate + L-Glutamate (R04173, EC 2.6.1.52). Catalysed by phosphoserine aminotransferase: FJK98_02835.
(3) O-Phospho-L-serine <=> L-Serine. Reaction R00582. No gene is listed for this step.

Polyamine biosynthesis, arginine => agmatine => putrescine => spermidine (module M00133, partly present):
(1) L-Arginine <=> Agmatine. Reaction R00566. No gene is listed for this step.
(2) Agmatine <=> Putrescine. Reaction R01157. No gene is listed for this step.
(3) New starting compound: S-Adenosyl-L-methionine <=> S-Adenosylmethioninamine. S-Adenosyl-L-methionine + H+ <=> S-Adenosylmethioninamine + CO2 (R00178, EC 4.1.1.50). Catalysed by S-adenosylmethionine decarboxylase: FJK98_12810.
(4) S-Adenosylmethioninamine + Putrescine <=> Spermidine. S-Adenosylmethioninamine + Putrescine <=> 5'-Methylthioadenosine + Spermidine (R01920, EC 2.5.1.16). Catalysed by spermidine synthase: FJK98_00760.

Assimilatory nitrate reduction, nitrate => ammonia (module M00531, partly present):
(1) Nitrate <=> Nitrite. Nitrite + Acceptor + H2O <=> Nitrate + Reduced acceptor (R00798, EC 1.7.99.-). Catalysed by assimilatory nitrate reductase electron transfer subunit: FJK98_28595; assimilatory nitrate reductase catalytic subunit: FJK98_28590.
(2) Nitrite <=> Ammonia. Ammonia + 3 NAD+ + 2 H2O <=> Nitrite + 3 NADH + 3 H+ (R00787, EC 1.7.1.15). Catalysed by nitrite reductase (NADH) large subunit: nirB (FJK98_28600); nitrite reductase (NADH) small subunit: nirD (FJK98_28605).

UDP-L-FucNAc biosynthesis, UDP-GlcNAc => UDP-L-FucNAc (module M00923, partly present):
(1) UDP-N-acetyl-alpha-D-glucosamine <=> UDP-2-acetamido-2,6-dideoxy-beta-L-arabino-hexos-4-ulose. UDP-N-acetyl-alpha-D-glucosamine <=> UDP-2-acetamido-2,6-dideoxy-beta-L-arabino-hexos-4-ulose + H2O (R09697, EC 4.2.1.115). Catalysed by UDP-N-acetylglucosamine 4,6-dehydratase: pseB (FJK98_09690), FJK98_09975.
(2) UDP-2-acetamido-2,6-dideoxy-beta-L-arabino-hexos-4-ulose <=> UDP-2-acetamido-2,6-dideoxy-beta-L-lyxo-4-hexulose. Reaction R12553. No gene is listed for this step.
(3) UDP-2-acetamido-2,6-dideoxy-beta-L-lyxo-4-hexulose <=> UDP-2-acetamido-2,6-dideoxy-beta-L-talose. Reaction R12552. No gene is listed for this step.
(4) UDP-2-acetamido-2,6-dideoxy-beta-L-talose <=> UDP-N-acetyl-beta-L-fucosamine (R10676, EC 5.1.3.28). Catalysed by UDP-N-acetyl-L-fucosamine synthase: FJK98_09920.

Guanine ribonucleotide degradation, GMP => Urate (module M00959, partly present):
(1) GMP <=> Guanosine. GMP + H2O <=> Guanosine + Orthophosphate (R01227, EC 3.1.3.5). Catalysed by 5'-nucleotidase: FJK98_28295; 5'-nucleotidase: FJK98_22700.
(2) Guanosine <=> Guanine. Guanosine + Orthophosphate <=> Guanine + alpha-D-Ribose 1-phosphate (R02147, EC 2.4.2.1). Catalysed by purine-nucleoside phosphorylase: deoD.
(3) Guanine <=> Xanthine. Reaction R01676. No gene is listed for this step.
(4) Xanthine <=> Urate. Reaction R02103 or R02107. No gene is listed for this step.

UDP-MurNAc biosynthesis, anhMurNAc => UDP-MurNAc (module M00996, partly present):
(1) 1,6-Anhydro-N-acetyl-beta-muramate <=> N-Acetylmuramic acid 6-phosphate. ATP + 1,6-Anhydro-N-acetyl-beta-muramate + H2O <=> ADP + N-Acetylmuramic acid 6-phosphate (R12755, EC 2.7.1.170). Catalysed by anhydro-N-acetylmuramic acid kinase: FJK98_08420.
(2) N-Acetylmuramic acid 6-phosphate <=> N-Acetylmuramate. Reaction R11785. No gene is listed for this step.
(3) N-Acetylmuramate <=> N-Acetylmuramic acid alpha-1-phosphate. Reaction R11024. No gene is listed for this step.
(4) N-Acetylmuramic acid alpha-1-phosphate <=> UDP-N-acetylmuramate. N-Acetylmuramic acid alpha-1-phosphate + UTP <=> UDP-N-acetylmuramate + Diphosphate (R11025, EC 2.7.7.99). Catalysed by N-acetyl-alpha-D-muramate 1-phosphate uridylyltransferase: FJK98_24190.

Zeaxanthin biosynthesis, lycopene => beta-carotene => zeaxanthin (module M01045, partly present):
(1) Lycopene <=> gamma-Carotene (R05341, EC 5.5.1.19). Catalysed by lycopene beta-cyclase: FJK98_17375.
(2) gamma-Carotene <=> beta-Carotene (R03824, EC 5.5.1.19). Catalysed by lycopene beta-cyclase: FJK98_17375.
(3) beta-Carotene => beta-Cryptoxanthin. Reaction R07558. No gene is listed for this step.
(4) beta-Cryptoxanthin => Zeaxanthin. Reaction R07559. No gene is listed for this step.

Further reactions:
  Acetoacetyl-[acp] <=> (3R)-3-Hydroxybutanoyl-[acyl-carrier protein]. (3R)-3-Hydroxybutanoyl-[acyl-carrier protein] + NADP+ <=> Acetoacetyl-[acp] + NADPH + H+ (R04533, EC 1.1.1.100). Catalysed by 3-oxoacyl-[acyl-carrier protein] reductase: FJK98_00925, FJK98_03650, FJK98_03795, FJK98_09715, FJK98_17170, FJK98_21405, FJK98_22915, FJK98_23235, FJK98_27090.
  But-2-enoyl-[acyl-carrier protein] <=> Butyryl-[acp]. Butyryl-[acp] + NAD+ <=> But-2-enoyl-[acyl-carrier protein] + NADH + H+ (R04429, EC 1.3.1.9). Catalysed by enoyl-[acyl-carrier protein] reductase / trans-2-enoyl-CoA reductase (NAD+): fabV (FJK98_03885).
  But-2-enoyl-[acyl-carrier protein] <=> Butyryl-[acp]. Butyryl-[acp] + NADP+ <=> But-2-enoyl-[acyl-carrier protein] + NADPH + H+ (R04430, EC 1.3.1.104). Catalysed by enoyl-[acyl-carrier protein] reductase III: FJK98_15115.
  Butyryl-[acp] + Malonyl-[acyl-carrier protein] <=> 3-Oxohexanoyl-[acp]. Butyryl-[acp] + Malonyl-[acyl-carrier protein] <=> 3-Oxohexanoyl-[acp] + CO2 + Acyl-carrier protein (R04952, EC 2.3.1.179). Catalysed by 3-oxoacyl-[acyl-carrier-protein] synthase II: FJK98_09255, fabF, FJK98_15155, FJK98_16420, FJK98_16435.
  3-Oxohexanoyl-[acp] <=> (3R)-3-Hydroxyhexanoyl-[acyl-carrier protein]. (3R)-3-Hydroxyhexanoyl-[acyl-carrier protein] + NADP+ <=> 3-Oxohexanoyl-[acp] + NADPH + H+ (R04953, EC 1.1.1.100). Catalysed by 3-oxoacyl-[acyl-carrier protein] reductase: FJK98_00925, FJK98_03650, FJK98_03795, FJK98_09715, FJK98_17170, FJK98_21405, FJK98_22915, FJK98_23235, FJK98_27090.
  trans-Hex-2-enoyl-[acp] <=> Hexanoyl-[acp]. Hexanoyl-[acp] + NAD+ <=> trans-Hex-2-enoyl-[acp] + NADH + H+ (R04955, EC 1.3.1.9). Catalysed by enoyl-[acyl-carrier protein] reductase / trans-2-enoyl-CoA reductase (NAD+): fabV.
  trans-Hex-2-enoyl-[acp] <=> Hexanoyl-[acp]. Hexanoyl-[acp] + NADP+ <=> trans-Hex-2-enoyl-[acp] + NADPH + H+ (R04956, EC 1.3.1.104). Catalysed by enoyl-[acyl-carrier protein] reductase III: FJK98_15115.
  Hexanoyl-[acp] + Malonyl-[acyl-carrier protein] <=> 3-Oxooctanoyl-[acp]. Hexanoyl-[acp] + Malonyl-[acyl-carrier protein] <=> 3-Oxooctanoyl-[acp] + CO2 + Acyl-carrier protein (R04957, EC 2.3.1.179). Catalysed by 3-oxoacyl-[acyl-carrier-protein] synthase II: FJK98_09255, fabF, FJK98_15155, FJK98_16420, FJK98_16435.
  3-Oxooctanoyl-[acp] <=> (3R)-3-Hydroxyoctanoyl-[acyl-carrier protein]. (3R)-3-Hydroxyoctanoyl-[acyl-carrier protein] + NADP+ <=> 3-Oxooctanoyl-[acp] + NADPH + H+ (R04536, EC 1.1.1.100). Catalysed by 3-oxoacyl-[acyl-carrier protein] reductase: FJK98_00925, FJK98_03650, FJK98_03795, FJK98_09715, FJK98_17170, FJK98_21405, FJK98_22915, FJK98_23235, FJK98_27090.
  trans-Oct-2-enoyl-[acp] <=> Octanoyl-[acp]. Octanoyl-[acp] + NAD+ <=> trans-Oct-2-enoyl-[acp] + NADH + H+ (R04958, EC 1.3.1.9). Catalysed by enoyl-[acyl-carrier protein] reductase / trans-2-enoyl-CoA reductase (NAD+): fabV.
  trans-Oct-2-enoyl-[acp] <=> Octanoyl-[acp]. Octanoyl-[acp] + NADP+ <=> trans-Oct-2-enoyl-[acp] + NADPH + H+ (R04959, EC 1.3.1.104). Catalysed by enoyl-[acyl-carrier protein] reductase III: FJK98_15115.
  Octanoyl-[acp] + Malonyl-[acyl-carrier protein] <=> 3-Oxodecanoyl-[acp]. Octanoyl-[acp] + Malonyl-[acyl-carrier protein] <=> 3-Oxodecanoyl-[acp] + CO2 + Acyl-carrier protein (R04960, EC 2.3.1.179). Catalysed by 3-oxoacyl-[acyl-carrier-protein] synthase II: FJK98_09255, fabF, FJK98_15155, FJK98_16420, FJK98_16435.
  3-Oxodecanoyl-[acp] <=> (3R)-3-Hydroxydecanoyl-[acyl-carrier protein]. (3R)-3-Hydroxydecanoyl-[acyl-carrier protein] + NADP+ <=> 3-Oxodecanoyl-[acp] + NADPH (R04534, EC 1.1.1.100). Catalysed by 3-oxoacyl-[acyl-carrier protein] reductase: FJK98_00925, FJK98_03650, FJK98_03795, FJK98_09715, FJK98_17170, FJK98_21405, FJK98_22915, FJK98_23235, FJK98_27090.
  trans-Dec-2-enoyl-[acp] <=> Decanoyl-[acp]. Decanoyl-[acp] + NAD+ <=> trans-Dec-2-enoyl-[acp] + NADH + H+ (R04961, EC 1.3.1.9). Catalysed by enoyl-[acyl-carrier protein] reductase / trans-2-enoyl-CoA reductase (NAD+): fabV.
  trans-Dec-2-enoyl-[acp] <=> Decanoyl-[acp]. Decanoyl-[acp] + NADP+ <=> trans-Dec-2-enoyl-[acp] + NADPH + H+ (R04962, EC 1.3.1.104). Catalysed by enoyl-[acyl-carrier protein] reductase III: FJK98_15115.
  Decanoyl-[acp] + Malonyl-[acyl-carrier protein] <=> 3-Oxododecanoyl-[acp]. Decanoyl-[acp] + Malonyl-[acyl-carrier protein] <=> 3-Oxododecanoyl-[acp] + CO2 + Acyl-carrier protein (R04963, EC 2.3.1.179). Catalysed by 3-oxoacyl-[acyl-carrier-protein] synthase II: FJK98_09255, fabF, FJK98_15155, FJK98_16420, FJK98_16435.
  3-Oxododecanoyl-[acp] <=> (3R)-3-Hydroxydodecanoyl-[acyl-carrier protein]. (3R)-3-Hydroxydodecanoyl-[acyl-carrier protein] + NADP+ <=> 3-Oxododecanoyl-[acp] + NADPH + H+ (R04964, EC 1.1.1.100). Catalysed by 3-oxoacyl-[acyl-carrier protein] reductase: FJK98_00925, FJK98_03650, FJK98_03795, FJK98_09715, FJK98_17170, FJK98_21405, FJK98_22915, FJK98_23235, FJK98_27090.
  trans-Dodec-2-enoyl-[acp] <=> Dodecanoyl-[acyl-carrier protein]. Dodecanoyl-[acyl-carrier protein] + NAD+ <=> trans-Dodec-2-enoyl-[acp] + NADH + H+ (R04724, EC 1.3.1.9). Catalysed by enoyl-[acyl-carrier protein] reductase / trans-2-enoyl-CoA reductase (NAD+): fabV.
  trans-Dodec-2-enoyl-[acp] <=> Dodecanoyl-[acyl-carrier protein]. Dodecanoyl-[acyl-carrier protein] + NADP+ <=> trans-Dodec-2-enoyl-[acp] + NADPH + H+ (R04725, EC 1.3.1.104). Catalysed by enoyl-[acyl-carrier protein] reductase III: FJK98_15115.
  Dodecanoyl-[acyl-carrier protein] + Malonyl-[acyl-carrier protein] <=> 3-Oxotetradecanoyl-[acp]. Dodecanoyl-[acyl-carrier protein] + Malonyl-[acyl-carrier protein] <=> 3-Oxotetradecanoyl-[acp] + CO2 + Acyl-carrier protein (R04726, EC 2.3.1.179). Catalysed by 3-oxoacyl-[acyl-carrier-protein] synthase II: FJK98_09255, fabF, FJK98_15155, FJK98_16420, FJK98_16435.
  3-Oxotetradecanoyl-[acp] <=> (3R)-3-Hydroxytetradecanoyl-[acyl-carrier protein]. (3R)-3-Hydroxytetradecanoyl-[acyl-carrier protein] + NADP+ <=> 3-Oxotetradecanoyl-[acp] + NADPH + H+ (R04566, EC 1.1.1.100). Catalysed by 3-oxoacyl-[acyl-carrier protein] reductase: FJK98_00925, FJK98_03650, FJK98_03795, FJK98_09715, FJK98_17170, FJK98_21405, FJK98_22915, FJK98_23235, FJK98_27090.
  trans-Tetradec-2-enoyl-[acp] <=> Tetradecanoyl-[acp]. Tetradecanoyl-[acp] + NAD+ <=> trans-Tetradec-2-enoyl-[acp] + NADH + H+ (R04966, EC 1.3.1.9). Catalysed by enoyl-[acyl-carrier protein] reductase / trans-2-enoyl-CoA reductase (NAD+): fabV.
  trans-Tetradec-2-enoyl-[acp] <=> Tetradecanoyl-[acp]. Tetradecanoyl-[acp] + NADP+ <=> trans-Tetradec-2-enoyl-[acp] + NADPH + H+ (R04967, EC 1.3.1.104). Catalysed by enoyl-[acyl-carrier protein] reductase III: FJK98_15115.
  Tetradecanoyl-[acp] + Malonyl-[acyl-carrier protein] <=> 3-Oxohexadecanoyl-[acp]. Tetradecanoyl-[acp] + Malonyl-[acyl-carrier protein] <=> 3-Oxohexadecanoyl-[acp] + CO2 + Acyl-carrier protein (R04968, EC 2.3.1.179). Catalysed by 3-oxoacyl-[acyl-carrier-protein] synthase II: FJK98_09255, fabF, FJK98_15155, FJK98_16420, FJK98_16435.
  3-Oxohexadecanoyl-[acp] <=> (3R)-3-Hydroxypalmitoyl-[acyl-carrier protein]. (3R)-3-Hydroxypalmitoyl-[acyl-carrier protein] + NADP+ <=> 3-Oxohexadecanoyl-[acp] + NADPH + H+ (R04543, EC 1.1.1.100). Catalysed by 3-oxoacyl-[acyl-carrier protein] reductase: FJK98_00925, FJK98_03650, FJK98_03795, FJK98_09715, FJK98_17170, FJK98_21405, FJK98_22915, FJK98_23235, FJK98_27090.
  trans-Hexadec-2-enoyl-[acp] <=> Hexadecanoyl-[acp]. Hexadecanoyl-[acp] + NAD+ <=> trans-Hexadec-2-enoyl-[acp] + NADH + H+ (R04969, EC 1.3.1.9). Catalysed by enoyl-[acyl-carrier protein] reductase / trans-2-enoyl-CoA reductase (NAD+): fabV.
  trans-Hexadec-2-enoyl-[acp] <=> Hexadecanoyl-[acp]. Hexadecanoyl-[acp] + NADP+ <=> trans-Hexadec-2-enoyl-[acp] + NADPH + H+ (R04970, EC 1.3.1.104). Catalysed by enoyl-[acyl-carrier protein] reductase III: FJK98_15115.
  3-Oxopropanoate <=> 3-Hydroxypropanoate. 3-Hydroxypropanoate + NADP+ <=> 3-Oxopropanoate + NADPH + H+ (R09289, EC 1.1.1.-). Catalysed by 3-hydroxypropanoate dehydrogenase: FJK98_17650.
  3-Hydroxypropionyl-CoA <=> Propenoyl-CoA. 3-Hydroxypropionyl-CoA <=> Propenoyl-CoA + H2O (R03045, EC 4.2.1.17). Catalysed by enoyl-CoA hydratase: FJK98_06650.
  Propanoyl-CoA <=> (S)-Methylmalonyl-CoA. ATP + Propanoyl-CoA + HCO3- <=> ADP + Orthophosphate + (S)-Methylmalonyl-CoA (R01859, EC 6.4.1.3). Catalysed by acetyl-CoA/propionyl-CoA/long-chain acyl-CoA carboxylase, biotin carboxylase, biotin carboxyl carrier protein: FJK98_04440; propionyl-CoA/long-chain acyl-CoA carboxylase carboxyl transferase subunit: FJK98_04530.
  (S)-Methylmalonyl-CoA <=> (R)-Methylmalonyl-CoA. (R)-Methylmalonyl-CoA <=> (S)-Methylmalonyl-CoA (R02765, EC 5.1.99.1). Catalysed by methylmalonyl-CoA/ethylmalonyl-CoA epimerase: mce (FJK98_26770).
  (R)-Methylmalonyl-CoA <=> Succinyl-CoA (R00833, EC 5.4.99.2). Catalysed by methylmalonyl-CoA mutase, N-terminal domain: FJK98_04355.
  (3S)-Citramalyl-CoA <=> Acetyl-CoA + Pyruvate (R00237, EC 4.1.3.25). Catalysed by (S)-citramalyl-CoA lyase: FJK98_21020.
  Malonyl-CoA <=> 3,5,7,9,11,13,15-Heptaoxo-hexadecanoyl-[acp]. 8 Malonyl-CoA + Acyl-carrier protein <=> 3,5,7,9,11,13,15-Heptaoxo-hexadecanoyl-[acp] + 8 CO2 + 8 CoA (R09258, EC 2.3.1.-). Catalysed by minimal PKS ketosynthase (KS/KS alpha): FJK98_03840; minimal PKS chain-length factor (CLF/KS beta): FJK98_03845; minimal PKS acyl carrier protein: FJK98_03855.
  3,5,7,9,11,13,15-Heptaoxo-hexadecanoyl-[acp] <=> 7,9,12-Octaketide intermediate 1 (R09259). Catalysed by minimal PKS ketosynthase (KS/KS alpha): FJK98_03840; minimal PKS chain-length factor (CLF/KS beta): FJK98_03845; minimal PKS acyl carrier protein: FJK98_03855.
  Malonamoyl-[acyl-carrier protein] + Malonyl-CoA <=> 18-Carbamoyl-3,5,7,9,11,13,15,17-octaoxooctadecanoyl-[acp]. Malonamoyl-[acyl-carrier protein] + 8 Malonyl-CoA <=> 18-Carbamoyl-3,5,7,9,11,13,15,17-octaoxooctadecanoyl-[acp] + 8 CO2 + 8 CoA (R11516, EC 2.3.1.260). Catalysed by minimal PKS ketosynthase (KS/KS alpha): FJK98_03840; minimal PKS chain-length factor (CLF/KS beta): FJK98_03845; minimal PKS acyl carrier protein: FJK98_03855.
  Malonyl-CoA <=> 3,5,7,9,11,13,15,17,19-Nonaoxo-eicosanoyl-[acp]. 10 Malonyl-CoA + Acyl-carrier protein <=> 3,5,7,9,11,13,15,17,19-Nonaoxo-eicosanoyl-[acp] + 10 CO2 + 10 CoA (R06643, EC 2.3.1.235, 2.3.1.-). Catalysed by minimal PKS ketosynthase (KS/KS alpha): FJK98_03840; minimal PKS chain-length factor (CLF/KS beta): FJK98_03845; minimal PKS acyl carrier protein: FJK98_03855.
  Long-chain trans-2-enoyl-[acyl-carrier protein] => Long-chain acyl-[acyl-carrier protein]. Long-chain acyl-[acyl-carrier protein] + NAD+ <=> Long-chain trans-2-enoyl-[acyl-carrier protein] + NADH + H+ (R13261, EC 1.3.1.118). Catalysed by meromycolic acid enoyl-[acyl-carrier protein] reductase: fabI (FJK98_22710).
  Very-long-chain trans-2-enoyl-[acyl-carrier protein] => Very-long-chain acyl-[acyl-carrier protein]. Very-long-chain acyl-[acyl-carrier protein] + NAD+ <=> Very-long-chain trans-2-enoyl-[acyl-carrier protein] + NADH + H+ (R13265, EC 1.3.1.118). Catalysed by meromycolic acid enoyl-[acyl-carrier protein] reductase: fabI.
  Ultra-long-chain mono-unsaturated trans-2-enoyl-[acyl-carrier protein] <=> Ultra-long-chain mono-unsaturated acyl-[acyl-carrier protein]. Ultra-long-chain mono-unsaturated acyl-[acyl-carrier protein] + NAD+ <=> Ultra-long-chain mono-unsaturated trans-2-enoyl-[acyl-carrier protein] + NADH + H+ (R13269, EC 1.3.1.118). Catalysed by meromycolic acid enoyl-[acyl-carrier protein] reductase: fabI.
  Ultra-long-chain di-unsaturated trans-2-enoyl-[acyl-carrier protein] <=> Ultra-long-chain di-unsaturated acyl-[acyl-carrier protein]. Ultra-long-chain di-unsaturated acyl-[acyl-carrier protein] + NAD+ <=> Ultra-long-chain di-unsaturated trans-2-enoyl-[acyl-carrier protein] + NADH + H+ (R13273, EC 1.3.1.118). Catalysed by meromycolic acid enoyl-[acyl-carrier protein] reductase: fabI.
  2-Hydroxymuconate <=> gamma-Oxalocrotonate (R03966, EC 5.3.2.6). Catalysed by 4-oxalocrotonate tautomerase: FJK98_14160.
  2-Hydroxymuconate semialdehyde <=> 2-Hydroxy-2,4-pentadienoate. 2-Hydroxy-2,4-pentadienoate + Formate <=> 2-Hydroxymuconate semialdehyde + H2O (R02604, EC 3.7.1.9). Catalysed by 2-hydroxymuconate-semialdehyde hydrolase: FJK98_21300.
  Acetaldehyde <=> Acetyl-CoA. Acetaldehyde + CoA + NAD+ <=> Acetyl-CoA + NADH + H+ (R00228, EC 1.2.1.10). Catalysed by acetaldehyde dehydrogenase / alcohol dehydrogenase: adhE (FJK98_30100).
  2-Hydroxy-5-methyl-cis,cis-muconate <=> 2-Oxo-5-methyl-cis-muconate (R05389, EC 5.3.2.6). Catalysed by 4-oxalocrotonate tautomerase: FJK98_14160.
  2-Hydroxy-5-methyl-cis,cis-muconic semialdehyde <=> 2-Hydroxy-cis-hex-2,4-dienoate. 2-Hydroxy-5-methyl-cis,cis-muconic semialdehyde + H2O <=> Formate + 2-Hydroxy-cis-hex-2,4-dienoate (R05865, EC 3.7.1.9). Catalysed by 2-hydroxymuconate-semialdehyde hydrolase: FJK98_21300.
  3-Oxo-OPC8-CoA <=> OPC6-CoA. OPC6-CoA + Acetyl-CoA <=> CoA + 3-Oxo-OPC8-CoA (R07891, EC 2.3.1.16). Catalysed by acetyl-CoA acyltransferase: FJK98_08480, FJK98_32310.
  3-Oxo-OPC6-CoA <=> OPC4-CoA. OPC4-CoA + Acetyl-CoA <=> CoA + 3-Oxo-OPC6-CoA (R07895, EC 2.3.1.16). Catalysed by acetyl-CoA acyltransferase: FJK98_08480, FJK98_32310.
  3-Oxo-OPC4-CoA <=> (+)-7-Isojasmonic acid CoA. (+)-7-Isojasmonic acid CoA + Acetyl-CoA <=> CoA + 3-Oxo-OPC4-CoA (R07899, EC 2.3.1.16). Catalysed by acetyl-CoA acyltransferase: FJK98_08480, FJK98_32310.
  (2S)-Ethylmalonyl-CoA <=> (2R)-Ethylmalonyl-CoA (R09979, EC 5.1.99.1). Catalysed by methylmalonyl-CoA/ethylmalonyl-CoA epimerase: mce.
  2-Oxoglutarate <=> L-Glutamate. L-Glutamate + NADP+ + H2O <=> 2-Oxoglutarate + Ammonia + NADPH + H+ (R00248, EC 1.4.1.13). Catalysed by glutamate synthase (NADPH) large chain: gltB (FJK98_23510); glutamate synthase (NADPH) small chain: FJK98_23505.
  L-Glutamate <=> L-threo-3-Methylaspartate. L-threo-3-Methylaspartate <=> L-Glutamate (R00262, EC 5.4.99.1). Catalysed by methylaspartate mutase sigma subunit: FJK98_01270; methylaspartate mutase epsilon subunit: FJK98_01275.
  D-Erythrose 4-phosphate + Glycerone phosphate <=> Sedoheptulose 1,7-bisphosphate. Sedoheptulose 1,7-bisphosphate <=> Glycerone phosphate + D-Erythrose 4-phosphate (R01829, EC 4.1.2.13). Catalysed by fructose-bisphosphate aldolase, class II: fbaA.
  5'-Methylthioadenosine <=> S-Methyl-5-thio-D-ribose 1-phosphate. 5'-Methylthioadenosine + Orthophosphate <=> Adenine + S-Methyl-5-thio-D-ribose 1-phosphate (R01402, EC 2.4.2.28). Catalysed by 5'-methylthioadenosine phosphorylase: FJK98_05370.
  Acetoacetyl-CoA + Acetyl-CoA <=> (S)-3-Hydroxy-3-methylglutaryl-CoA. (S)-3-Hydroxy-3-methylglutaryl-CoA + CoA <=> Acetyl-CoA + H2O + Acetoacetyl-CoA (R01978, EC 2.3.3.10). Catalysed by hydroxymethylglutaryl-CoA synthase: FJK98_20475.
  trans-Anhydromevalonate 5-phosphate <=> Isopentenyl phosphate. trans-Anhydromevalonate 5-phosphate <=> Isopentenyl phosphate + CO2 (R12895, EC 4.1.1.126). Catalysed by flavin prenyltransferase: FJK98_01665.
  Chorismate <=> 2-Amino-2-deoxyisochorismate. 2-Amino-2-deoxyisochorismate + L-Glutamate <=> Chorismate + L-Glutamine (R08956, EC 2.6.1.86). Catalysed by 2-amino-4-deoxychorismate synthase: FJK98_01245, FJK98_22465.
  2-Amino-2-deoxyisochorismate <=> (5S,6S)-6-Amino-5-hydroxycyclohexa-1,3-diene-1-carboxylate. 2-Amino-2-deoxyisochorismate + H2O <=> (5S,6S)-6-Amino-5-hydroxycyclohexa-1,3-diene-1-carboxylate + Pyruvate (R11463, EC 3.3.2.15). Catalysed by trans-2,3-dihydro-3-hydroxyanthranilic acid synthase: FJK98_01250.
  (5S,6S)-6-Amino-5-hydroxycyclohexa-1,3-diene-1-carboxylate <=> (1R,6S)-6-Amino-5-oxocyclohex-2-ene-1-carboxylate (R09707, EC 5.3.3.17). Catalysed by trans-2,3-dihydro-3-hydroxyanthranilate isomerase: FJK98_03620.
  Dolichyl phosphate D-mannose + [Protein]-L-serine <=> (Man)1 (Ser/Thr)1. Dolichyl phosphate D-mannose + [Protein]-L-serine <=> Dolichyl phosphate + G13027 (R07620, EC 2.4.1.109). Catalysed by dolichyl-phosphate-mannose-protein mannosyltransferase: FJK98_03945.
  CTP + D-Ribitol 5-phosphate <=> CDP-ribitol. CTP + D-Ribitol 5-phosphate <=> Diphosphate + CDP-ribitol (R02921, EC 2.7.7.40). Catalysed by ribitol-5-phosphate 2-dehydrogenase (NADP+) / D-ribitol-5-phosphate cytidylyltransferase: FJK98_09765.
  5-Aminopentanoate <=> 5-Oxopentanoate. 5-Aminopentanoate + 2-Oxoglutarate <=> 5-Oxopentanoate + L-Glutamate (R02274, EC 2.6.1.48). Catalysed by 4-aminobutyrate aminotransferase / (S)-3-amino-2-methylpropionate transaminase / 5-aminovalerate transaminase: gabT.
  5-Oxopentanoate <=> Glutarate. 5-Oxopentanoate + NAD+ + H2O <=> Glutarate + NADH + H+ (R02401, EC 1.2.1.20). Catalysed by succinate-semialdehyde dehydrogenase / glutarate-semialdehyde dehydrogenase: FJK98_10165, FJK98_21340, FJK98_26815.
  Glutaryl-CoA <=> Crotonoyl-CoA. Glutaryl-CoA + Electron-transferring flavoprotein <=> Crotonoyl-CoA + Reduced electron-transferring flavoprotein + CO2 (R02488, EC 1.3.8.6). Catalysed by glutaryl-CoA dehydrogenase: FJK98_02870.
  Chorismate <=> Isochorismate (R01717, EC 5.4.4.2). Catalysed by menaquinone-specific isochorismate synthase: FJK98_12870.
  1,4-Dihydroxy-2-naphthoyl-CoA <=> 1,4-Dihydroxy-2-naphthoate. 1,4-Dihydroxy-2-naphthoyl-CoA + H2O <=> 1,4-Dihydroxy-2-naphthoate + CoA (R07262, EC 3.1.2.28). Catalysed by 1,4-dihydroxy-2-naphthoyl-CoA hydrolase: FJK98_11295.
  L-2-Aminoadipate <=> 2-Oxoadipate. L-2-Aminoadipate + 2-Oxoglutarate <=> 2-Oxoadipate + L-Glutamate (R01939, EC 2.6.1.39). Catalysed by 2-aminoadipate transaminase: FJK98_32345, FJK98_32950.
  D-Glycerate <=> 2-Phospho-D-glycerate. D-Glycerate + ATP <=> 2-Phospho-D-glycerate + ADP (R08572, EC 2.7.1.165). Catalysed by glycerate 2-kinase: FJK98_24290.
  2-Phosphoglycolate <=> Glycolate. 2-Phosphoglycolate + H2O <=> Glycolate + Orthophosphate (R01334, EC 3.1.3.18). Catalysed by phosphoglycolate phosphatase: FJK98_02760.
  Glycolate + Oxygen <=> Glyoxylate + Hydrogen peroxide (R00475, EC 1.1.3.15). Catalysed by glycolate dehydrogenase FAD-linked subunit: FJK98_29885; glycolate dehydrogenase FAD-binding subunit: FJK98_01540.
  Glyoxylate + L-Glutamate <=> 2-Oxoglutarate + Glycine. Glycine + 2-Oxoglutarate <=> Glyoxylate + L-Glutamate (R00372, EC 2.6.1.-). Catalysed by 2-aminoadipate transaminase: FJK98_32345, FJK98_32950.
  Glyoxylate <=> Glycine. L-Alanine + Glyoxylate <=> Pyruvate + Glycine (R00369, EC 2.6.1.-). Catalysed by 2-aminoadipate transaminase: FJK98_32345, FJK98_32950.
  Malonyl-[acp] methyl ester <=> 3-Ketoglutaryl-[acp] methyl ester. Malonyl-[acp] methyl ester + Malonyl-[acyl-carrier protein] <=> 3-Ketoglutaryl-[acp] methyl ester + CO2 + Acyl-carrier protein (R10115, EC 2.3.1.179). Catalysed by 3-oxoacyl-[acyl-carrier-protein] synthase II: FJK98_09255, fabF, FJK98_15155, FJK98_16420, FJK98_16435.
  3-Ketoglutaryl-[acp] methyl ester <=> 3-Hydroxyglutaryl-[acp] methyl ester. 3-Ketoglutaryl-[acp] methyl ester + NADPH + H+ <=> 3-Hydroxyglutaryl-[acp] methyl ester + NADP+ (R10116, EC 1.1.1.100). Catalysed by 3-oxoacyl-[acyl-carrier protein] reductase: FJK98_00925, FJK98_03650, FJK98_03795, FJK98_09715, FJK98_17170, FJK98_21405, FJK98_22915, FJK98_23235, FJK98_27090.
  Glutaryl-[acp] methyl ester <=> 3-Ketopimeloyl-[acp] methyl ester. Glutaryl-[acp] methyl ester + Malonyl-[acyl-carrier protein] <=> 3-Ketopimeloyl-[acp] methyl ester + CO2 + Acyl-carrier protein (R10119, EC 2.3.1.179). Catalysed by 3-oxoacyl-[acyl-carrier-protein] synthase II: FJK98_09255, fabF, FJK98_15155, FJK98_16420, FJK98_16435.
  3-Ketopimeloyl-[acp] methyl ester <=> 3-Hydroxypimeloyl-[acp] methyl ester. 3-Ketopimeloyl-[acp] methyl ester + NADPH + H+ <=> 3-Hydroxypimeloyl-[acp] methyl ester + NADP+ (R10120, EC 1.1.1.100). Catalysed by 3-oxoacyl-[acyl-carrier protein] reductase: FJK98_00925, FJK98_03650, FJK98_03795, FJK98_09715, FJK98_17170, FJK98_21405, FJK98_22915, FJK98_23235, FJK98_27090.
  Demethylmenaquinol <=> Menaquinol. Demethylmenaquinol + S-Adenosyl-L-methionine <=> Menaquinol + S-Adenosyl-L-homocysteine (R09736, EC 2.1.1.163). Catalysed by demethylmenaquinone methyltransferase / 2-methoxy-6-polyprenyl-1,4-benzoquinol methylase: FJK98_01835.
  UDP-glucose <=> UDP-glucuronate. UDP-glucose + H2O + 2 NAD+ <=> UDP-glucuronate + 2 NADH + 2 H+ (R00286, EC 1.1.1.22). Catalysed by UDPglucose 6-dehydrogenase: FJK98_04990.
  D-Xylulose <=> D-Xylulose 5-phosphate. ATP + D-Xylulose <=> ADP + D-Xylulose 5-phosphate (R01639, EC 2.7.1.17). Catalysed by xylulokinase: xylB (FJK98_11995).
  trans-Cinnamate <=> cis-3-(3-Carboxyethenyl)-3,5-cyclohexadiene-1,2-diol. trans-Cinnamate + Oxygen + NADH + H+ <=> cis-3-(3-Carboxyethenyl)-3,5-cyclohexadiene-1,2-diol + NAD+ (R06783, EC 1.14.12.19). Catalysed by 3-phenylpropionate/trans-cinnamate dioxygenase ferredoxin component: FJK98_22990.
  4-Methylbenzyl alcohol <=> p-Tolualdehyde. 4-Methylbenzyl alcohol + NAD+ <=> p-Tolualdehyde + NADH + H+ (R05282, EC 1.1.1.90). Catalysed by aryl-alcohol dehydrogenase: FJK98_14270.
  2-Methylbenzyl alcohol <=> 2-Methylbenzaldehyde. 2-Methylbenzyl alcohol + NAD+ <=> 2-Methylbenzaldehyde + NADH + H+ (R05348, EC 1.1.1.90). Catalysed by aryl-alcohol dehydrogenase: FJK98_14270.
  3-Methylbenzyl alcohol <=> 3-Methylbenzaldehyde. 3-Methylbenzyl alcohol + NAD+ <=> 3-Methylbenzaldehyde + NADH + H+ (R05347, EC 1.1.1.90). Catalysed by aryl-alcohol dehydrogenase: FJK98_14270.
  L-Galactose <=> L-Galactono-1,4-lactone. L-Galactose + NAD+ <=> L-Galactono-1,4-lactone + NADH + H+ (R07675, EC 1.1.1.122). Catalysed by D-threo-aldose 1-dehydrogenase: FJK98_14920.
  Isopenicillin N <=> Penicillin N (R04147, EC 5.1.1.17). Catalysed by isopenicillin-N epimerase: FJK98_07455.
  Oxaloacetate <=> L-Aspartate. L-Aspartate + 2-Oxoglutarate <=> Oxaloacetate + L-Glutamate (R00355, EC 2.6.1.1). Catalysed by aspartate aminotransferase: FJK98_09465.
  Pyruvate <=> L-Alanine. L-Alanine + 2-Oxoglutarate <=> Pyruvate + L-Glutamate (R00258, EC 2.6.1.2). Catalysed by alanine-synthesizing transaminase: FJK98_13190.
  Anthraniloyl-CoA <=> 2-Methylquinolin-4-ol. Anthraniloyl-CoA + 2 Malonyl-CoA <=> 2-Methylquinolin-4-ol + 3 CO2 + 3 CoA (R12049, EC 2.3.1.-). Catalysed by acyl carrier protein: FJK98_09250, FJK98_09265, FJK98_09705, FJK98_11515, FJK98_12980, FJK98_14630, FJK98_15095, FJK98_16410, FJK98_20910, FJK98_24950.
